blankName (saracardoso/Metabolic_Models): Bile acid biosynthesis (part 1 of 2)
Organism: Homo sapiens
230 reactions and 97 genes.

- cholesterol + H+ + NADPH + O2 => 7alpha-hydroxycholesterol + H2O + NADP+ in the endoplasmic reticulum. MAR01581 (EC 1.14.13.17), encoded by CYP7A1. PMID 1591235, 2106520, 7288293. KEGG R01463; MetaNetX MNXR107010, MNXR124730.
- 7alpha-hydroxycholesterol + NAD+ => 7alpha-hydroxycholest-4-en-3-one + H+ + NADH in the endoplasmic reticulum. MAR01584 (EC 1.1.1.181), encoded by HSD3B7. Rhea 11897, 11896; KEGG R04263.
- 7alpha-hydroxycholest-4-en-3-one + H+ + NADPH + O2 => 7alpha,12alpha-dihydroxycholest-4-en-3-one + H2O + NADP+ in the endoplasmic reticulum. MAR01589 (EC 1.14.13.95), encoded by CYP8B1. PMID 1591235, 6806291. Rhea 10505, 10504; KEGG R04826; MetaNetX MNXR102297, MNXR109144. Closed in the default model.
- 7alpha-hydroxycholest-4-en-3-one + H+ + NADH + O2 => 7alpha,12alpha-dihydroxycholest-4-en-3-one + H2O + NAD+ in the endoplasmic reticulum. MAR01590 (EC 1.14.13.95), encoded by CYP8B1. Closed in the default model.
- 25-hydroxycholesterol + NADP+ <=> 7alpha-hydroxycholest-4-en-3-one + H+ + NADPH in the endoplasmic reticulum. Cholest-5-Ene-3Beta, 7Alpha-Diol:NAD+ 3-Oxidoreductase Bile Acid Biosynthesis (EC 1.1.1.181), encoded by HSD3B7. PMID 12679481. MetaNetX MNXR105366.
- 7alpha-hydroxycholesterol + NADP+ => 7alpha-hydroxycholest-4-en-3-one + H+ + NADPH in the endoplasmic reticulum. MAR01585 (EC 1.1.1.181), encoded by HSD3B7. PMID 12679481. KEGG R04264; MetaNetX MNXR105366, MNXR108768.
- 7alpha,12alpha-dihydroxycholest-4-en-3-one + H+ + NADPH => 7alpha,12alpha-dihydroxy-5beta-cholestan-3-one + NADP+ in the cytosol. MAR01595 (EC 1.3.1.3, 1.3.99.6), encoded by AKR1D1. PMID 7508385. Rhea 46633, 46632; KEGG R04817; MetaNetX MNXR109138, MNXR124224. Closed in the default model.
- 7alpha,12alpha-dihydroxy-5beta-cholestan-3-one + H+ + NADH => 5beta-cholestan-3alpha,7alpha,12alpha-triol + NAD+ in the cytosol. MAR01598 (EC 1.1.1.50), encoded by AKR1C4. PMID 1591235, 3459552. KEGG R04824; MetaNetX MNXR109142, MNXR95669. Closed in the default model.
- 5beta-cholestan-3alpha,7alpha,12alpha-triol + H+ + NADPH + O2 => 5beta-cholestane-3alpha,7alpha,12alpha,26-tetrol + H2O + NADP+ in the cytosol. MAR01604 (EC 1.14.13.15), encoded by CYP27A1. PMID 1591235, 271969, 4026854, 7077149. KEGG R04807; MetaNetX MNXR109131. Closed in the default model.
- 5beta-cholestane-3alpha,7alpha,12alpha,26-tetrol + NAD+ => 3alpha,7alpha,12alpha-trihydroxy-5beta-cholestan-26-al + H+ + NADH in the cytosol. MAR01608 (EC 1.14.13.15), encoded by CYP27A1. PMID 1591235, 6338006. KEGG R03507; MetaNetX MNXR108216. Closed in the default model.
- 3alpha,7alpha,12alpha-trihydroxy-5beta-cholestan-26-al + H2O + NAD+ => 3alpha,7alpha,12alpha-trihydroxy-5beta-cholestanate + 2 H+ + NADH in the cytosol. MAR01611 (EC 1.14.13.15), encoded by CYP27A1. PMID 1591235, 5723340, 5914340. KEGG R03506; MetaNetX MNXR108215. Closed in the default model.
- 3alpha,7alpha,12alpha-trihydroxy-5beta-cholestanate + ATP + CoA => 25(R)THCA-CoA + AMP + PPi in the cytosol. MAR01627 (EC 6.2.1.7), encoded by SLC27A5 or SLC27A2. PMID 10479480, 10749848, 11980911. KEGG R08733; MetaNetX MNXR112239.
- 3alpha,7alpha,12alpha-trihydroxy-5beta-cholestanate + 2 H+ + NADH => H2O + NAD+ + 3alpha,7alpha,12alpha-trihydroxy-5beta-cholestan-27-al in the cytosol. Aldehyde Dehydrogenase (NAD+) (EC 1.2.1.3), encoded by ALDH3A1 or ALDH9A1. PMID 1591235. Closed in the default model.
- H2O + NADP+ + 3alpha,7alpha,12alpha-trihydroxy-5beta-cholestan-27-al => 3alpha,7alpha,12alpha-trihydroxy-5beta-cholestanate + 2 H+ + NADPH in the cytosol. RE2626C, no gene assigned. PMID 9210654, 9660774. MetaNetX MNXR103704. Closed in the default model.
- 3alpha,7alpha,12alpha-trihydroxy-5beta-cholestan-26-al + H+ + NADH => 5beta-cholestane-3alpha,7alpha,12alpha,27-tetraol + NAD+ in the cytosol. MAR01803 (EC 1.14.13.15), encoded by CYP27A1. PMID 9660774. KEGG R03507; MetaNetX MNXR103703. Closed in the default model.
- 5beta-cholestane-3alpha,7alpha,12alpha,27-tetraol + H+ + NADPH + O2 => 5beta-cholestane-3alpha,7alpha,12alpha,27,27-pentaol + H2O + NADP+ in the cytosol. MAR01804 (EC 1.14.13.-), encoded by CYP2E1 or CYP27A1. PMID 9210654, 9660774. MetaNetX MNXR103851. Closed in the default model.
- 5beta-cholestane-3alpha,7alpha,12alpha,27,27-pentaol => H2O + 3alpha,7alpha,12alpha-trihydroxy-5beta-cholestan-27-al in the cytosol. RE3252C, no gene assigned. PMID 9210654, 9660774. MetaNetX MNXR103852. Closed in the default model.
- 5beta-cholestane-3alpha,7alpha,12alpha,26-tetrol + H+ + NADPH + O2 => 5beta-cholestane-3alpha,7alpha,12alpha,27,27-pentaol + H2O + NADP+ in the cytosol. RE3251C, no gene assigned. PMID 9210654, 9660774. MetaNetX MNXR103851. Closed in the default model.
- 7alpha,12alpha-dihydroxy-5beta-cholestan-3-one + H+ + NADPH => 5beta-cholestan-3alpha,7alpha,12alpha-triol + NADP+ in the cytosol. MAR01599 (EC 1.1.1.50, 1.1.1.213), encoded by AKR1C2 or AKR1C1 or AKR1C3 or AKR1C4. PMID 1591235, 3459552. KEGG R04825; MetaNetX MNXR105379, MNXR109143. Closed in the default model.
- 5beta-cholestan-3alpha,7alpha,12alpha-triol + H+ + NADPH + O2 => 5beta-cholestane-3alpha,7alpha,12alpha,26-tetrol + H2O + NADP+ in the mitochondria. MAR01605 (EC 1.14.13.15), encoded by CYP27A1. PMID 1708392, 2019602, 9660774. KEGG R04807; MetaNetX MNXR102264, MNXR109131. Closed in the default model.
- 5beta-cholestane-3alpha,7alpha,12alpha,26-tetrol + NAD+ => 3alpha,7alpha,12alpha-trihydroxy-5beta-cholestan-26-al + H+ + NADH in the mitochondria. MAR01609 (EC 1.14.13.15), encoded by CYP27A1. KEGG R03507; MetaNetX MNXR102265. Closed in the default model.
- 3alpha,7alpha,12alpha-trihydroxy-5beta-cholestan-26-al + NADH + O2 => 3alpha,7alpha,12alpha-trihydroxy-5beta-cholestanate + H2O + NAD+ in the mitochondria. MAR01613 (EC 1.14.13.15), encoded by CYP27A1. Closed in the default model.
- 3alpha,7alpha,12alpha-trihydroxy-5beta-cholestanate + 2 H+ + NADH => 3alpha,7alpha,12alpha-trihydroxy-5beta-cholestan-27-al + H2O + NAD+ in the mitochondria. Aldehyde Dehydrogenase (NAD+) (EC 1.2.1.3), encoded by ALDH2 or ALDH1B1 or ALDH7A1. PMID 1591235.
- 3alpha,7alpha,12alpha-trihydroxy-5beta-cholestan-27-al + H+ + NADH <=> 5beta-cholestane-3alpha,7alpha,12alpha,27-tetraol + NAD+ in the mitochondria. MAR01806 (EC 1.14.13.15), encoded by CYP27A1. PMID 9660774. KEGG R03507.
- 5beta-cholestan-3alpha,7alpha,12alpha-triol + H+ + NADPH + O2 <=> 5beta-cholestane-3alpha,7alpha,12alpha,27-tetraol + H2O + NADP+ in the mitochondria. MAR01802 (EC 1.14.13.-), encoded by CYP2E1 or CYP27A1. PMID 9660774, 9660774, 9210654. KEGG R04807.
- 5beta-cholestane-3alpha,7alpha,12alpha,27-tetraol + H+ + NADPH + O2 => 5beta-cholestane-3alpha,7alpha,12alpha,27,27-pentaol + H2O + NADP+ in the mitochondria. MAR01805 (EC 1.14.13.-), encoded by CYP2E1 or CYP27A1. PMID 9210654, 9660774. MetaNetX MNXR103851. Closed in the default model.
- 3alpha,7alpha,12alpha-trihydroxy-5beta-cholestan-27-al + H2O => 5beta-cholestane-3alpha,7alpha,12alpha,27,27-pentaol in the mitochondria. MAR01807 (EC 1.14.13.15), encoded by CYP27A1. PMID 9210654, 9660774. MetaNetX MNXR103852. Closed in the default model.
- 3alpha,7alpha,12alpha-trihydroxy-5beta-cholestan-27-al + H2O + NADP+ => 3alpha,7alpha,12alpha-trihydroxy-5beta-cholestanate + 2 H+ + NADPH in the mitochondria. RE2626M, encoded by CYP27A1. PMID 9210654, 9660774. Closed in the default model.
- 3alpha,7alpha,12alpha-trihydroxy-5beta-cholestan-26-al + NADPH + O2 => 3alpha,7alpha,12alpha-trihydroxy-5beta-cholestanate + H2O + NADP+ in the mitochondria. MAR01614 (EC 1.14.13.15), encoded by CYP27A1. PMID 1708392, 9660774. KEGG R08761; MetaNetX MNXR102266, MNXR124731. Closed in the default model.
- 5beta-cholestane-3alpha,7alpha,12alpha,26-tetrol + NADP+ => 3alpha,7alpha,12alpha-trihydroxy-5beta-cholestan-26-al + H+ + NADPH in the mitochondria. MAR01610 (EC 1.14.13.15), encoded by CYP27A1. PMID 1708392, 9660774. MetaNetX MNXR124729, MNXR97377. Closed in the default model.
- 5beta-cholestane-3alpha,7alpha,12alpha,26-tetrol + NAD+ => 3alpha,7alpha,12alpha-trihydroxy-5beta-cholestan-27-al + H+ + NADH in the mitochondria. RE2625M (EC 1.14.13.67), encoded by CYP27A1. PMID 9660774. Closed in the default model.
- 5beta-cholestane-3alpha,7alpha,12alpha,26-tetrol + H+ + NADPH + O2 => 5beta-cholestane-3alpha,7alpha,12alpha,27,27-pentaol + H2O + NADP+ in the mitochondria. RE3251M, encoded by CYP27A1. PMID 9210654, 9660774. MetaNetX MNXR103851. Closed in the default model.
- 3alpha,7alpha,12alpha-trihydroxy-5beta-cholestanate + ATP + CoA => 25(R)THCA-CoA + AMP + PPi in the endoplasmic reticulum. MAR01624 (EC 6.2.1.7), encoded by SLC27A5 or SLC27A2. PMID 10198260, 3183523, 8301225. KEGG R08733; MetaNetX MNXR105207, MNXR108978.
- 3alpha,7alpha,12alpha-trihydroxy-5beta-cholestanate + ATP + CoA => 25(R)THCA-CoA + AMP + PPi in the peroxisome. MAR01625 (EC 6.2.1.7), encoded by SLC27A5 or SLC27A2. KEGG R08733; MetaNetX MNXR105207.
- 25(R)THCA-CoA => 25(S)THCA-CoA in the peroxisome. MAR01632 (EC 5.1.99.4), encoded by AMACR. PMID 11864182, 11060344, 10709654, 11060344, 11060344. KEGG R08734; MetaNetX MNXR112240.
- 25(S)THCA-CoA + FADH2 + O2 => 3alpha,7alpha,12alpha-trihydroxy-5beta-cholest-24-enoyl-CoA + FAD + 2 H2O in the peroxisome. MAR01638 (EC 1.3.3.6, 1.17.99.-), encoded by ACOX3 or ACOX1.
- 3alpha,7alpha,12alpha-trihydroxy-5beta-cholest-24-enoyl-CoA + H2O => (24R,25R)3alpha,7alpha,12alpha,24-tetrahydroxy-5beta-cholestanoyl-CoA in the peroxisome. MAR01642 (EC 4.2.1.107), encoded by ACAA1 and EHHADH and HSD17B4. PMID 8902629. KEGG R04813; MetaNetX MNXR105377, MNXR109137.
- (24R,25R)3alpha,7alpha,12alpha,24-tetrahydroxy-5beta-cholestanoyl-CoA + NAD+ => 3alpha,7alpha,12alpha-trihydroxy-5beta-24-oxocholestanoyl-CoA + H+ + NADH in the peroxisome. MAR01646 (EC 1.1.1.35, 1.1.1.211), encoded by ACAA1 and EHHADH and HSD17B4. PMID 11330072. KEGG R04812; MetaNetX MNXR105376, MNXR109136.
- 3alpha,7alpha,12alpha-trihydroxy-5beta-24-oxocholestanoyl-CoA + CoA => choloyl-CoA + propanoyl-CoA in the peroxisome. MAR01652 (EC 2.3.1.176, 2.3.1.16), encoded by ACAA1 or SCP2 or MYO5B. PMID 1121274, 11356164, 6378901. KEGG R03719; MetaNetX MNXR104297, MNXR108369.
- choloyl-CoA + H2O => cholate + CoA + H+ in the peroxisome. MAR01663 (EC 3.1.2.27), encoded by ACOT8. PMID 11454857, 10944470, 10817395, 11673457. Rhea 14542, 14541; KEGG R07296; MetaNetX MNXR103558, MNXR110971.
- choloyl-CoA + taurine => CoA + taurocholate in the peroxisome. MAR01667 (EC 2.3.1.65), encoded by BAAT. PMID 10884298, 12239217, 12543708, 15026425, 3741411, 6884990. KEGG R03720; MetaNetX MNXR108370, MNXR96203.
- choloyl-CoA + glycine => CoA + glycocholate in the peroxisome. Bile Acid Coenzyme A: Amino Acid N-Acyltransferase (EC 2.3.1.65), encoded by BAAT. MetaNetX MNXR96202. Closed in the default model.
- 3alpha,7alpha,12alpha-trihydroxy-5beta-cholest-24-enoyl-CoA + H+ + NADPH + O2 => 3alpha,7alpha,12alpha-trihydroxy-5beta-24-oxocholestanoyl-CoA + H2O + NADP+ in the peroxisome. Hydroxysteroid (17-Beta) Dehydrogenase 4 (EC 3.10.1.1), encoded by HSD17B4. MetaNetX MNXR100720.
- 25(S)THCA-CoA + O2 => 3alpha,7alpha,12alpha-trihydroxy-5beta-cholest-24-enoyl-CoA + H2O2 in the peroxisome. MAR01639 (EC 1.3.3.6, 1.17.99.-), encoded by ACOX3 or ACOX1. PMID 11356170, 8943006. MetaNetX MNXR105369, MNXR124225.
- 25(R)THCA-CoA => 25(S)THCA-CoA in the mitochondria. MAR01635 (EC 5.1.99.4), encoded by AMACR. PMID 11864182, 11060344, 10709654, 11060344, 11060344. KEGG R08734; MetaNetX MNXR112240.
- 25(S)THCA-CoA + O2 => 3alpha,7alpha,12alpha-trihydroxy-5beta-cholest-24-enoyl-CoA + H2O2 in the mitochondria. MAR01637 (EC 1.3.3.6, 1.17.99.-), encoded by ACOX3 or ACOX1. PMID 10709654. MetaNetX MNXR105369, MNXR124225.
- 3alpha,7alpha,12alpha-trihydroxy-5beta-24-oxocholestanoyl-CoA + CoA => choloyl-CoA + propanoyl-CoA in the mitochondria. MAR01653 (EC 2.3.1.176, 2.3.1.16), encoded by ACAA1 or SCP2 or MYO5B. PMID 1121274, 11356164, 6378901. KEGG R03719; MetaNetX MNXR104297, MNXR108369.
- choloyl-CoA + H2O => cholate + CoA + H+ in the mitochondria. MAR01662 (EC 3.1.2.27), encoded by ACOT8. PMID 11454857, 10944470, 10817395, 11673457. Rhea 14542, 14541; KEGG R07296; MetaNetX MNXR103558, MNXR110971.
- H2O + propanoyl-CoA => CoA + H+ + propanoate in the mitochondria. MAR03799 (EC 3.1.2.2), encoded by ACOT7 or ACOT2 or BAAT or ACOT4 or ACOT1 or ACOT6. PMID 11013297, 11013297. Rhea 40104, 40103; MetaNetX MNXR103712. Closed in the default model.
- ATP [cytosol] + choloyl-CoA [cytosol] + H2O [cytosol] => ADP [cytosol] + choloyl-CoA [peroxisome] + H+ [cytosol] + Pi [cytosol]. MAR01659, encoded by IDH3G or PDZD4 or ABCD1 or SLC6A8 or PNCK or DUSP9 or SSR4 or SRPK3 or BCAP31 or PLXNB3 or L1CAM. PMID 18619829. MetaNetX MNXR106313. Closed in the default model.
- choloyl-CoA + H2O => cholate + CoA + H+ in the cytosol. MAR01660 (EC 3.1.2.27), encoded by ACOT8. PMID 10884298. Rhea 14542, 14541; KEGG R07296; MetaNetX MNXR103558, MNXR110971. Closed in the default model.
- cholate + H2O + NADP+ => 3alpha,12alpha-dihydroxy-5beta-cholanate + H+ + NADPH + O2 in the cytosol. MAR01830 (EC 1.14.13.17), encoded by CYP7A1. PMID 12393855, 11344576. MetaNetX MNXR103610.
- 3alpha,12alpha-dihydroxy-5beta-cholanate + ATP + CoA <=> AMP + deoxycholoyl-CoA + PPi in the cytosol. MAR01832 (EC 6.2.1.7), encoded by SLC27A5 or SLC27A2. PMID 6639941. MetaNetX MNXR103707.
- CoA + H+ + taurodeoxycholate <=> deoxycholoyl-CoA + taurine in the cytosol. MAR01835 (EC 2.3.1.65), encoded by BAAT. PMID 11980911, 11980911, 10884298. MetaNetX MNXR103561.
- deoxycholoyl-CoA + glycine => CoA + glycodeoxycholate in the cytosol. MAR10069, no gene assigned.
- 3alpha,12alpha-dihydroxy-5beta-cholanate + glycine + H+ <=> glycodeoxycholate + H2O in the cytosol. MAR01834 (EC 3.5.1.24), no gene assigned. KEGG R04486; MetaNetX MNXR108918.
- glycodeoxycholate + PAPS => H+ + PAP + Glycodeoxycholic acid 3-sulfate in the cytosol. Glycodeoxycholic acid sulfotransferase (EC 2.8.2.14), encoded by SULT2A1. PMID 16949895, 19131563, 25210150. Closed in the default model.
- PAPS + taurolithocholate <=> H+ + PAP + sulfotaurolithocholate in the cytosol. MAR01843 (EC 2.8.2.14), encoded by SULT2A1. KEGG R03987; MetaNetX MNXR108572.
- choloyl-CoA + taurine => CoA + taurocholate in the cytosol. MAR01668 (EC 2.3.1.65), encoded by BAAT. PMID 10884298, 12239217, 12543708, 15026425, 3741411, 6884990. KEGG R03720; MetaNetX MNXR108370, MNXR96203. Closed in the default model.
- PAPS + taurocholate => H+ + PAP + Taurocholic acid 3-sulfate in the cytosol. Taurocholic acid sulfotransferase (EC 2.8.2.14), encoded by SULT2A1. PMID 16949895, 19131563, 25210150. Closed in the default model.
- chenodeoxycholoyl-CoA + taurine => CoA + taurochenodeoxycholate in the cytosol. MAR01723 (EC 2.3.1.65), encoded by BAAT. PMID 12810727, 6884990. KEGG R08745. Closed in the default model.
- NADPH + O2 + taurochenodeoxycholate => H2O + NADP+ + Taurohyocholic acid; N-(3alpha,6alpha,7alpha-Trihydroxy-5beta-cholan-24-oyl)taurine in the cytosol. Taurochenodeoxycholic acid 6alpha-hydroxylase (EC 1.14.13.97), encoded by CYP3A4. PMID 10216279, 17263554. Closed in the default model.
- PAPS + taurochenodeoxycholate => H+ + PAP + Taurochenodeoxycholic acid 3-sulfate in the cytosol. Taurochenodeoxycholic acid sulfotransferase (EC 2.8.2.14), encoded by SULT2A1. PMID 16949895, 19131563, 25210150. Closed in the default model.
- AMP + H+ + PPi + taurolithocholate <=> ATP + lithocholate + taurine in the cytosol. MAR01841 (EC 6.2.1.-, 2.3.1.65), encoded by BAAT. PMID 11980911, 11980911.
- 2 H+ + lithocholate + NADPH + O2 => H2O + hyodeoxycholate + NADP+ in the cytosol. MAR01838 (EC 1.14.13.97), encoded by CYP3A4. KEGG R07206; MetaNetX MNXR110894.
- hyodeoxycholate + UDP-glucuronate => H+ + UDP + Hyodeoxycholic acid-24glucuronide, HDCA-24G in the cytosol. UDP-Glucuronosyltransferase (UGT) cytosolic (hyodeoxycholic acid) (EC 2.4.1.17), encoded by UGT2A3 or UGT2A1 or UGT1A3. PMID 10529008, 8244999, 21995321, 23756265. Closed in the default model.
- hyodeoxycholate + UDP-glucuronate => H+ + UDP + Hyodeoxycholic acid-6glucuronide, HDCA-6G in the cytosol. UDP-Glucuronosyltransferase (UGT) cytosolic (hyodeoxycholic acid) (EC 2.4.1.17), encoded by UGT2A3 or UGT2B4 or UGT2B7 or UGT2A1. PMID 10529008, 8244999, 23756265. Closed in the default model.
- ATP + CoA + hyodeoxycholate => AMP + H+ + PPi + hyodeoxycholoyl-CoA in the cytosol. MAR10121 (EC 6.2.1.7), no gene assigned.
- H2O + hyodeoxycholoyl-CoA => CoA + hyodeoxycholate in the cytosol. MAR10122, no gene assigned. Closed in the default model.
- taurine + hyodeoxycholoyl-CoA => CoA + H+ + tauro-hyodeoxycholic acid in the cytosol. MAR10123, no gene assigned. Closed in the default model.
- glycine + hyodeoxycholoyl-CoA => CoA + H+ + glycohyodeoxycholic acid in the cytosol. MAR10124, no gene assigned.
- H+ + lithocholate + NADPH + O2 => 3alpha,12alpha-dihydroxy-5beta-cholanate + H2O + NADP+ in the cytosol. MAR01839 (EC 1.14.13.95), encoded by CYP8B1. PMID 11980911. MetaNetX MNXR103708. Closed in the default model.
- 3alpha,12alpha-dihydroxy-5beta-cholanate + H+ + NADPH + O2 => 2 H2O + NADP+ + 3-dehydro-Deoxycholate in the cytosol. 3-dehydro-deoxycholic acid formation (EC 1.14.13.97), encoded by CYP3A4. PMID 15708356, 17263554. Closed in the default model.
- 3alpha,12alpha-dihydroxy-5beta-cholanate + UDP-glucuronate => UDP + Deoxycholic acid-24glucuronide, CDA-24G in the cytosol. UDP-Glucuronosyltransferase (UGT) cytosolic (deoxycholic acid) (EC 2.4.1.17), encoded by UGT2B7 or UGT2A1. PMID 23756265, 21995321. Closed in the default model.
- 3alpha,12alpha-dihydroxy-5beta-cholanate + UDP-glucuronate => UDP + Deoxycholic acid-3glucuronide, CDA-3G in the cytosol. UDP-Glucuronosyltransferase (UGT) cytosolic (deoxycholic acid) (EC 2.4.1.17), encoded by UGT2B7 or UGT2A1. PMID 23756265, 21995321. Closed in the default model.
- 3alpha,12alpha-dihydroxy-5beta-cholanate + PAPS => H+ + PAP + Deoxycholic acid 3-sulfate in the cytosol. Deoxycholic acid sulfotransferase (EC 2.8.2.14), encoded by SULT2A1. PMID 16949895, 19131563, 25210150. Closed in the default model.
- AMP + glycolithocholate + H+ + PPi <=> ATP + glycine + lithocholate in the cytosol. MAR01844 (EC 6.2.1.-, 2.3.1.65), encoded by BAAT. PMID 11980911, 11980911.
- choloyl-CoA + glycine => CoA + glycocholate in the cytosol. MAR01670 (EC 2.3.1.65), encoded by BAAT. PMID 10884298, 12239217, 12543708, 15026425, 3741411, 6884990. KEGG R03718; MetaNetX MNXR108368, MNXR96202.
- glycocholate + PAPS => H+ + PAP + Glycocholic acid 3-sulfate in the cytosol. Glycocholic acid sulfotransferase (EC 2.8.2.14), encoded by SULT2A1. PMID 16949895, 19131563, 25210150. Closed in the default model.
- chenodeoxycholoyl-CoA + glycine => CoA + glycochenodeoxycholate in the cytosol. MAR01722 (EC 2.3.1.65), encoded by BAAT. PMID 12810727, 6884990. KEGG R08744; MetaNetX MNXR96206. Closed in the default model.
- glycochenodeoxycholate + PAPS => H+ + PAP + Glycochenodeoxycholic acid 3-sulfate in the cytosol. Glycochenodeoxycholic acid sulfotransferase (EC 2.8.2.14), encoded by SULT2A1. PMID 16949895, 19131563, 25210150. Closed in the default model.
- glycine + Ursodeoxycholyl Coenzyme A => CoA + glycoursodeoxycholate in the cytosol. Formation of Glycoursodeoxycholate, encoded by BAAT. PMID 11344576, 6631218.
- ATP [cytosol] + glycoursodeoxycholate [cytosol] + H2O [cytosol] => ADP [cytosol] + glycoursodeoxycholate [extracellular] + H+ [cytosol] + Pi [cytosol]. Transport of Bile Acid, Glycoursodeoxycholate, Active Transport, encoded by ABCB11 or ABCC3 or ABCC11. PMID 19498215. Rhea 50069, 50068. Closed in the default model.
- glycoursodeoxycholate + PAPS => H+ + PAP + Glycoursodeoxycholic acid 3-sulfate in the cytosol. Glycoursodeoxycholic acid sulfotransferase (EC 2.8.2.14), encoded by SULT2A1. PMID 16949895, 19131563, 25210150. Closed in the default model.
- glycine + hyocholoyl-CoA => CoA + H+ + glycohyocholic acid in the cytosol. MAR10108, no gene assigned. PMID 12810727, 6884990.
- glycine + dehydrocholoyl-CoA => CoA + H+ + glycodehydrocholic acid in the cytosol. MAR10114, no gene assigned. PMID 12810727, 6884990.
- glycine + ursodeoxycholoyl-CoA => CoA + glycoursodeoxycholate in the cytosol. MAR10131, no gene assigned. Closed in the default model.
- H+ + lithocholate + NADPH + O2 => 2 H2O + NADP+ + 3-dehydro-Lithocholate in the cytosol. 3-dehydro-lithocholic acid formation (EC 1.14.13.97), encoded by CYP3A4. PMID 15708356, 17263554. Closed in the default model.
- lithocholate + UDP-glucuronate => UDP + Lithocholic acid-24glucuronide, CDCA-24G in the cytosol. UDP-Glucuronosyltransferase (UGT) cytosolic (lithocholic acid) (EC 2.4.1.17), encoded by UGT2A3 or UGT2B7 or UGT2A1 or UGT1A3. PMID 17058234, 23756265, 25210150. Closed in the default model.
- lithocholate + UDP-glucuronate => UDP + Lithocholic acid-3glucuronide, CDCA-3G in the cytosol. UDP-Glucuronosyltransferase (UGT) cytosolic (lithocholic acid) (EC 2.4.1.17), encoded by UGT2A3 or UGT2B7 or UGT2A1. PMID 17058234, 23756265, 25210150, 16749861, 10529008, 21995321. Closed in the default model.
- lithocholate + PAPS => H+ + PAP + Lithocholic acid 3-sulfate in the cytosol. Lithocholic acid sulfotransferase (EC 2.8.2.14), encoded by SULT2A1. PMID 16949895, 19131563, 25210150. Closed in the default model.
- taurine + Ursodeoxycholyl Coenzyme A => CoA + tauroursodeoxycholate in the cytosol. Formation of Tauroursodeoxycholate, encoded by BAAT. PMID 11344576, 6631218.
- ATP [cytosol] + H2O [cytosol] + tauroursodeoxycholate [cytosol] => ADP [cytosol] + H+ [cytosol] + Pi [cytosol] + tauroursodeoxycholate [extracellular]. Transport of Bile Acid, Tauroursodeoxycholate, Active Transport, encoded by ABCB11 or ABCC3 or ABCC11. PMID 19498215. Rhea 50073, 50072. Closed in the default model.
- PAPS + tauroursodeoxycholate => H+ + PAP + Tauroursodeoxycholic acid 3-sulfate in the cytosol. Tauroursodeoxycholic acid sulfotransferase (EC 2.8.2.14), encoded by SULT2A1. PMID 16949895, 19131563, 25210150. Closed in the default model.
- taurine + omega-muricholoyl-CoA => CoA + H+ + tauro-omega-muricholic acid in the cytosol. MAR10099, no gene assigned. PMID 12810727, 6884990.
- taurine + hyocholoyl-CoA => CoA + H+ + taurohyocholic acid in the cytosol. MAR10107, no gene assigned. PMID 12810727, 6884990.
- taurine + dehydrocholoyl-CoA => CoA + H+ + taurodehydrocholic acid in the cytosol. MAR10113, no gene assigned. PMID 12810727, 6884990.
- taurine + ursodeoxycholoyl-CoA => CoA + tauroursodeoxycholate in the cytosol. MAR10130, no gene assigned. Closed in the default model.
- cholate + H+ + NADPH + O2 => 2 H2O + NADP+ + 3-Dehydrocholic acid; 3oxo-7alpha,12alpha-Dihydroxy-5beta-cholan-24-oic acid in the cytosol. 3-dehydrocholic acid formation (EC 1.14.13.97), encoded by CYP3A4. PMID 15708356, 17263554. Closed in the default model.
- cholate + UDP-glucuronate => UDP + Cholic acid-24glucuronide, CA-24G in the cytosol. UDP-Glucuronosyltransferase (UGT) cytosolic (cholic acid) (EC 2.4.1.17), encoded by UGT2A1. PMID 10529008, 8244999, 21995321, 23756265. Closed in the default model.
- cholate + PAPS => H+ + PAP + Cholic acid 3-sulfate in the cytosol. Cholic acid sulfotransferase (EC 2.8.2.14), encoded by SULT2A1. PMID 16949895, 19131563, 25210150. Closed in the default model.
- 7alpha-hydroxycholest-4-en-3-one + H+ + NADPH => 7alpha-hydroxy-5beta-cholestan-3-one + NADP+ in the cytosol. MAR01673 (EC 1.3.1.3, 1.3.99.6), encoded by AKR1D1. PMID 7508385. Rhea 46641, 46640; KEGG R04817; MetaNetX MNXR109138, MNXR124222. Closed in the default model.
- 7alpha-hydroxy-5beta-cholestan-3-one + H+ + NADPH => 5beta-cholestane-3alpha,7alpha-diol + NADP+ in the cytosol. MAR01676 (EC 1.1.1.213, 1.1.1.50), encoded by AKR1C2 or AKR1C1 or AKR1C3 or AKR1C4. PMID 1554355, 1591235, 3459552. KEGG R04819; MetaNetX MNXR105378, MNXR109140. Closed in the default model.
- 5beta-cholestane-3alpha,7alpha-diol + H+ + NADPH + O2 => 5beta-cholestane-3alpha,7alpha,26-triol + H2O + NADP+ in the cytosol. MAR01681 (EC 1.14.13.15), encoded by CYP27A1. PMID 1708392, 2019602, 9660774. MetaNetX MNXR124746. Closed in the default model.
- 3alpha,7alpha-dihydroxy-5beta-cholestan-26-al + H+ + NADH <=> 5beta-cholestane-3alpha,7alpha,26-triol + NAD+ in the cytosol. MAR01684 (EC 1.1.1.1), encoded by ADHFE1 or ADH6 or ADH1A or ADH7 or ADH1B or ADH5 or ADH4 or ADH1C. PMID 5487878, 6338006, 6379302. KEGG R04805; MetaNetX MNXR105375, MNXR109129.
- 5beta-cholestane-3alpha,7alpha-diol + H+ + NADPH + O2 => H2O + NADP+ + 5beta-cholestane-3alpha,7alpha,27-triol in the cytosol. RE1826C (EC 1.1.1.1), no gene assigned. PMID 11454857. MetaNetX MNXR103553. Closed in the default model.
- NAD+ + 5beta-cholestane-3alpha,7alpha,27-triol => 3alpha,7alpha-dihydroxy-5beta-cholestan-26-al + H+ + NADH in the cytosol. RE1804C (EC 1.5.3.11), no gene assigned. PMID 9660774. MetaNetX MNXR103540. Closed in the default model.
- 3alpha,7alpha-dihydroxy-5beta-cholestan-26-al + H2O + NAD+ <=> 3alpha,7alpha-dihydroxy-5beta-cholestanate + 2 H+ + NADH in the cytosol. MAR01692 (EC 1.2.1.3), encoded by ALDH3A2 or ALDH2 or ALDH1B1 or ALDH9A1 or ALDH7A1. PMID 11182138, 8155713, 9538213. KEGG R04506; MetaNetX MNXR108934.
- 3alpha,7alpha-dihydroxy-5beta-cholestanate + ATP + CoA => 25(R)DHCA-CoA + AMP + PPi in the cytosol. MAR01697 (EC 6.2.1.28, 6.2.1.7), encoded by SLC27A5 or SLC27A2. PMID 10479480, 10749848, 11980911. KEGG R08738; MetaNetX MNXR124747.
- 25(R)DHCA-CoA + CoA + O2 => chenodeoxycholoyl-CoA + H2O + propanoyl-CoA in the cytosol. Propionyl Coenzyme A C2-Trimethyltridecanoyltransferase (EC 2.3.1.154), no gene assigned. PMID 10706581. MetaNetX MNXR103560. Closed in the default model.
- chenodeoxycholoyl-CoA + H2O => chenodiol + CoA + H+ in the cytosol. MAR01718 (EC 3.1.2.2), encoded by ACOT7 or ACOT2 or BAAT or ACOT4 or ACOT1 or ACOT6. PMID 11673457, 11454857, 10944470, 10817395. KEGG R03974; MetaNetX MNXR103559. Closed in the default model.
- AMP + chenodeoxycholoyl-CoA + PPi <=> ATP + chenodiol + CoA in the cytosol. MAR01726 (EC 6.2.1.7), encoded by SLC27A5 or SLC27A2. PMID 10749848, 10884298, 15026425, 438652, 6173037. KEGG R08743; MetaNetX MNXR103559, MNXR105363.
- chenodiol + PAPS => H+ + PAP + sulfochenodeoxycholate in the cytosol. MAR01729 (EC 2.8.2.14), encoded by SULT2A1.
- H2O + sulfochenodeoxycholate => chenodiol + H+ + sulfate in the cytosol. MAR01730 (EC 3.1.6.2), encoded by STS. PMID 1606923, 10049998. Closed in the default model.